One subsystem of Path2Models BMID000000142667, a genome-scale metabolic model of Belliella baltica (strain DSM 15883 / CIP 108006 / LMG 21964 / BA134): 27 reactions and 27 genes.
The model assigns no subsystems; reactions are grouped by the KEGG pathway of their KEGG reaction, so a group may be only a fragment of its pathway. Arrows are two-way because the pipeline did not curate directions.

1. D-mannose 6-phosphate 1,6-phosphomutase, EC 5.4.2.8
   alpha-D-mannose 1-phosphate(2-) <=> D-mannopyranose 6-phosphate(2-)  (intracellular)
   Genes: Belba_0648

2. GDP-L-fucose:NADP+ 4-oxidoreductase (3,5-epimerizing), EC 1.1.1.271
   H(+) + GDP-4-dehydro-6-deoxy-alpha-D-mannose(2-) + NADPH <=> GDP-beta-L-fucose(2-) + NADP(+)  (intracellular)
   Genes: Belba_2383

3. UDP-N-acetylmuramate:NADP+ oxidoreductase, EC 1.1.1.158
   H(+) + UDP-N-acetyl-3-O-(1-carboxylatovinyl)-alpha-D-glucosamine + NADPH <=> NADP(+) + UDP-N-acetyl-alpha-D-muramate  (intracellular)
   Genes: Belba_2708

4. UDP-N-acetylmuramate:NADP+ oxidoreductase, EC 1.1.1.158
   H(+) + NADH(2-) + UDP-N-acetyl-3-O-(1-carboxylatovinyl)-alpha-D-glucosamine <=> UDP-N-acetyl-alpha-D-muramate + NAD(+)  (intracellular)
   Genes: Belba_2708

5. UDP-glucose:NAD+ 6-oxidoreductase, EC 1.1.1.22
   H2O + UDP-D-glucose(2-) + 2 NAD(+) <=> 3 H(+) + 2 NADH(2-) + UDP-alpha-D-glucuronate(3-)  (intracellular)
   Genes: Belba_2369 or Belba_2394

6. R06894, EC 1.1.1.-
   H2O + 2 NAD(+) + UDP-N-acetyl-alpha-D-galactosamine <=> 2 H(+) + H(+) + 2 NADH(2-) + UDP-N-2-acetamido-2-deoxy-alpha-D-glucuronate  (intracellular)
   Genes: Belba_2379

7. UDP-glucuronate 4-epimerase, EC 5.1.3.6
   UDP-alpha-D-galacturonate <=> UDP-alpha-D-glucuronate(3-)  (intracellular)
   Genes: Belba_2106

8. GDP-mannose 4,6-hydro-lyase (GDP-4-dehydro-6-deoxy-D-mannose-forming), EC 4.2.1.47
   H2O + GDP-4-dehydro-6-deoxy-alpha-D-mannose(2-) <=> GDP-alpha-D-mannose  (intracellular)
   Genes: Belba_2386

9. UDP-glucose 4-epimerase, EC 5.1.3.2
   UDP-D-glucose(2-) <=> UDP-alpha-D-galactose  (intracellular)
   Genes: Belba_3324

10. ATP:D-galactose 1-phosphotransferase, EC 2.7.1.6
   H(+) + alpha-D-galactose 1-phosphate(2-) + ADP <=> ATP + D-galactopyranose  (intracellular)
   Genes: Belba_0321

11. UDP-N-acetyl-D-glucosamine 2-epimerase, EC 3.2.1.-, 3.2.1.183, 5.1.3.14
   H2O + UDP-N-acetyl-alpha-D-glucosamine(2-) <=> H(+) + UDP + N-acetyl-alpha-D-mannosamine  (intracellular)
   Genes: Belba_0841

12. D-Mannitol:NAD+ 2-oxidoreductase, EC 5.-.-.-, 5.1.3.8
   N-acetyl-alpha-D-mannosamine <=> N-acetyl-D-glucosamine  (intracellular)
   Genes: Belba_3237

13. chitobiose N-acetylglucosaminohydrolase, EC 3.2.1.52
   N,N'-diacetylchitobiose + H2O <=> 2 N-acetyl-D-glucosamine  (intracellular)
   Genes: Belba_3266

14. D-Mannitol:NAD+ 2-oxidoreductase, EC 4.1.3.3
   pyruvate + N-acetyl-alpha-D-mannosamine <=> N-acetylneuraminate  (intracellular)
   Genes: Belba_3247

15. CTP:N-acetylneuraminate cytidylyltransferase, EC 2.7.7.43
   H(+) + diphosphate(3-) + CMP-N-acetyl-beta-neuraminate <=> N-acetylneuraminate + CTP(3-)  (intracellular)
   Genes: Belba_3239

16. CTP:N-glycoloylneuraminate cytidylyltransferase, EC 2.7.7.43
   H(+) + diphosphate(3-) + CMP-N-glycoloyl-beta-neuraminate(2-) <=> N-glycoloylneuraminate + CTP(3-)  (intracellular)
   Genes: Belba_3239

17. UDP-N-acetyl-D-glucosamine 2-epimerase, EC 5.1.3.14
   UDP-N-acetyl-alpha-D-glucosamine(2-) <=> UDP-N-acetyl-alpha-D-mannosamine  (intracellular)
   Genes: Belba_0841

18. Phosphoenolpyruvate:UDP-N-acetyl-D-glucosamine 1-carboxyvinyl-transferase, EC 2.5.1.7
   UDP-N-acetyl-alpha-D-glucosamine(2-) + phosphoenolpyruvate <=> UDP-N-acetyl-3-O-(1-carboxylatovinyl)-alpha-D-glucosamine + phosphate  (intracellular)
   Genes: Belba_0444

19. N-acetylmuramate 6-phosphate hydro-lyase (N-acetyl-D-glucosamine 6-phosphate forming), EC 4.2.1.126
   (R)-lactate + N-acetyl-D-glucosamine 6-phosphate <=> N-acetyl-beta-muramate 6-phosphate + H2O  (intracellular)
   Genes: Belba_0552

20. alpha-D-Glucose 6-phosphate ketol-isomerase, EC 5.3.1.9
   beta-D-fructofuranose 6-phosphate(2-) <=> alpha-D-glucose 6-phosphate(2-)  (intracellular)
   Genes: Belba_2360

21. ATP:alpha-D-glucose 6-phosphotransferase, EC 2.7.1.1, 2.7.1.2
   H(+) + alpha-D-glucose 6-phosphate(2-) + ADP <=> ATP + alpha-D-glucose  (intracellular)
   Genes: Belba_2926 or Belba_3254 or Belba_2874

22. Polyphosphate:D-glucose 6-phosphotransferase, EC 2.7.1.63
   an oligophosphate + alpha-D-glucose <=> an oligophosphate + alpha-D-glucose 6-phosphate(2-)  (intracellular)
   Genes: Belba_2874 or Belba_2926 or Belba_3254

23. ATP:D-fructose 6-phosphotransferase, EC 2.7.1.1, 2.7.1.4
   H(+) + ADP + beta-D-fructofuranose 6-phosphate(2-) <=> beta-D-fructofuranose + ATP  (intracellular)
   Genes: Belba_3584

24. L-glutamine:D-fructose-6-phosphate isomerase (deaminating), EC 2.6.1.16
   L-glutamine zwitterion + beta-D-fructofuranose 6-phosphate(2-) <=> 2-ammonio-2-deoxy-D-glucopyranose 6-phosphate(1-) + L-glutamate  (intracellular)
   Genes: Belba_1067 or Belba_2559 or Belba_3253

25. D-glucosamine-6-phosphate aminohydrolase (ketol isomerizing), EC 3.5.99.6
   H2O + 2-ammonio-2-deoxy-D-glucopyranose 6-phosphate(1-) <=> NH4(+) + beta-D-fructofuranose 6-phosphate(2-)  (intracellular)
   Genes: Belba_3253 or Belba_2559 or Belba_1067

26. D-xylose xylohydrolase, EC 3.2.1.37
   H2O + 1,4-beta-D-Xylan <=> D-xylose + 1,4-beta-D-Xylan  (intracellular)
   Genes: Belba_2171

27. alpha-L-arabinan arabinofuranohydrolase, EC 3.2.1.55
   H2O + Arabinan <=> L-arabinopyranose + Arabinan  (intracellular)
   Genes: Belba_1757 or Belba_2171

Genes: Belba_2360, Belba_2926, Belba_3254, Belba_2874, Belba_2369, Belba_2394, Belba_3584, Belba_0648, Belba_2383, Belba_2386, Belba_3324, Belba_0321, Belba_1067, Belba_2559, Belba_3253, Belba_2171, Belba_2106, Belba_0841, Belba_3239, Belba_0444, Belba_2708, Belba_0552, Belba_3237, Belba_3266, Belba_3247, Belba_2379, Belba_1757

Subsystem: Amino sugar and nucleotide sugar metabolism